Glycolysis/gluconeogenesis in Streptococcus mutans S1B
Subsystem of AGORA2 Streptococcus mutans S1B, a genome-scale metabolic model of Streptococcus mutans S1B, version 2.01. It holds 30 reactions and 46 genes.

reaction | equation | compartment | EC | gene rule | PMID
6PHBG: 6-phospho-beta-glucosidase | H2O + Salicin 6-phosphate → 2-(Hydroxymethyl)phenol + D-Glucose 6-phosphate | cytosol | 3.2.1.86 | WP_002264532.1 or SMU102_RS07080 or SMU102_RS05660 or WP_002264966.1 or WP_002264298.1 or SMU102_RS02820 | -
G6PI: alpha-D-Glucose 6-phosphate ketol-isomerase | D-Glucose 6-phosphate ⇌ beta-D-glucose 6-phosphate | cytosol | 5.3.1.9 | SMU102_RS00370 or WP_002265310.1 | -
G6PI3: beta-D-Glucose 6-phosphate ketol-isomerase | beta-D-glucose 6-phosphate ⇌ D-Fructose 6-phosphate | cytosol | 5.3.1.9 | WP_002265310.1 or SMU102_RS00370 | -
PFK: Phosphofructokinase | ATP + D-Fructose 6-phosphate → ADP + D-Fructose 1,6-bisphosphate + H+ | cytosol | 2.7.1.11 | 857105.3.735_22.peg | -
FBA: Fructose-Bisphosphate Aldolase | D-Fructose 1,6-bisphosphate ⇌ Dihydroxyacetone phosphate + Glyceraldehyde 3-phosphate | cytosol | 4.1.2.13 | 857105.3.1725_5.peg | -
TPI: Triose-Phosphate Isomerase | Dihydroxyacetone phosphate ⇌ Glyceraldehyde 3-phosphate | cytosol | 5.3.1.1 | 857105.3.872_45.peg | -
D_GLY3PRi: glyceraldehyde-3-phosphate dehydrogenase (NADP+) irreversible | Glyceraldehyde 3-phosphate + H2O + NADP+ → 3-Phospho-D-glycerate + 2 H+ + NADPH | cytosol | - | SMU102_RS02940 | -
PGK: Phosphoglycerate Kinase | 3-Phospho-D-glycerate + ATP ⇌ 3-Phospho-D-glyceroyl phosphate + ADP | cytosol | 2.7.2.3 | 857105.3.1296_30.peg | -
GAPD: Glyceraldehyde-3-Phosphate Dehydrogenase | Glyceraldehyde 3-phosphate + NAD+ + phosphate ⇌ 3-Phospho-D-glyceroyl phosphate + H+ + NADH | cytosol | 1.2.1.12, 1.2.1.59 | - | -
GAPD_NADP: D-Glyceraldehyde-3-phosphate:NADP+ oxidoreductase(phosphorylating) | Glyceraldehyde 3-phosphate + NADP+ + phosphate ⇌ 3-Phospho-D-glyceroyl phosphate + H+ + NADPH | cytosol | 1.2.1.13, 1.2.1.59 | 857105.3.1382_12.peg | -
PGM: Phosphoglycerate Mutase | D-Glycerate 2-phosphate ⇌ 3-Phospho-D-glycerate | cytosol | 5.4.2.1, 5.4.2.11, 5.4.2.12 | 857105.3.959_33.peg | -
PGI: Glucose-6-Phosphate Isomerase | D-Glucose 6-phosphate ⇌ D-Fructose 6-phosphate | cytosol | 5.3.1.9 | 857105.3.1909_27.peg | -
PGMT: Phosphoglucomutase | D-Glucose 1-phosphate ⇌ D-Glucose 6-phosphate | cytosol | 5.4.2.2, 5.4.2.5, 5.4.2.8 | SMU102_RS07290 or I6L88_RS04035 [WP_002264266.1] | -
6PHBG2: Salicin 6 phosphate glucohydrolase | H2O + Salicin 6-phosphate → 2-(Hydroxymethyl)phenol + beta-D-glucose 6-phosphate | cytosol | 3.2.1.86 | (WP_002264298.1 or SMU102_RS02820 or SMU102_RS05660 or WP_002264532.1 or SMU102_RS07080 or WP_002264966.1) or (SMU102_RS02820 or WP_002264298.1 or WP_002264966.1 or SMU102_RS07080 or WP_002264532.1 or SMU102_RS05660) | -
AB6PGH: Arbutin 6-phosphate glucohydrolase | Arbutin 6-phosphate + H2O → D-Glucose 6-phosphate + Hydroquinone | cytosol | 3.2.1.86 | SMU102_RS07080 or WP_002264532.1 or SMU102_RS05660 or WP_002264966.1 or SMU102_RS02820 or WP_002264298.1 | -
AB6PGH2: Arbutin 6-phosphate glucohydrolase | Arbutin 6-phosphate + H2O → beta-D-glucose 6-phosphate + Hydroquinone | cytosol | 3.2.1.86 | (WP_002264298.1 or SMU102_RS02820 or SMU102_RS05660 or WP_002264532.1 or SMU102_RS07080 or WP_002264966.1) or (WP_002264966.1 or WP_002264532.1 or SMU102_RS07080 or SMU102_RS05660 or SMU102_RS02820 or WP_002264298.1) | -
ACS: Acetyl Coenzyme A Synthetase | Acetate + ATP + CoA → Acetyl-CoA + AMP + Diphosphate | cytosol | 6.2.1.1 | - | -
PDHbr: pyruvate dehydrogenase (dihydrolipoamide) reversible | S-Acetyldihydrolipoamide + CoA ⇌ Acetyl-CoA + dihydrolipoamide | cytosol | 2.3.1.12 | SMU102_RS03160 or SMU102_RS03255 | -
PDHc: pyruvate dehydrogenase (dihydrolipoamide dehydrogenase) | dihydrolipoamide + NAD+ → H+ + lipoamide + NADH | cytosol | 1.8.1.4 | WP_002264757.1 or SMU102_RS03145 or SMU102_RS04325 | -
ALCD2x: alcohol dehydrogenase (ethanol) | Ethanol + NAD+ ⇌ Acetaldehyde + H+ + NADH | cytosol | 1.1.1.1, 1.1.1.71 | (SMU102_RS07880 or SMU102_RS04250) or (SMU102_RS07880 or SMU102_RS04250) | -
BGLA1: 6-phospho-beta-glucosidase | 6-Phospho-beta-D-glucosyl-(1,4)-D-glucose + H2O → D-Glucose 6-phosphate + D-glucose | cytosol | 3.2.1.86 | (WP_002264966.1 or WP_002264532.1 or SMU102_RS07080 or SMU102_RS05660 or WP_002264298.1 or SMU102_RS02820) or (WP_002264298.1 or SMU102_RS02820 or SMU102_RS05660 or WP_002264532.1 or SMU102_RS07080 or WP_002264966.1) | -
GALM1r: aldose 1-epimerase (glucose), reversible | beta D-glucose ⇌ D-glucose | cytosol | 5.1.3.3 | SMU102_RS06550 or I6L88_RS00900 [WP_002263678.1] | -
HEX1: Hexokinase (D-Glucose:ATP) | ATP + D-glucose → ADP + D-Glucose 6-phosphate + H+ | cytosol | 2.7.1.1, 2.7.1.2 | WP_002262061.1 or SMU102_RS06180 | -
ENO: Enolase | D-Glycerate 2-phosphate ⇌ H2O + Phosphoenolpyruvate | cytosol | 4.2.1.11 | 857105.3.213_3.peg | -
PYK: Pyruvate Kinase | ADP + H+ + Phosphoenolpyruvate → ATP + Pyruvate | cytosol | 2.7.1.40 | 857105.3.736_36.peg | -
LDH_L: L-Lactate Dehydrogenase | L-lactate + NAD+ ⇌ H+ + NADH + Pyruvate | cytosol | 1.1.1.27 | (SMU102_RS05715 or I6L88_RS03870 [WP_002262228.1]) or (SMU102_RS05715 or I6L88_RS03870 [WP_002262228.1]) | -
FRUK: fructose-1-phosphate kinase | ATP + D-Fructose 1-phosphate → ADP + D-Fructose 1,6-bisphosphate + H+ | cytosol | 2.7.1.56 | ((SMU102_RS02315 or WP_002265034.1 or pfkB [WP_002263695.1] or SMU102_RS01205) and (SMU102_RS00860 or WP_002262465.1 or SMU102_RS01205)) or (WP_002265097.1 or SMU102_RS01755) | -
GLGC: glucose-1-phosphate adenylyltransferase | ATP + D-Glucose 1-phosphate + H+ → ADP alpha-D-glucoside(2-) + Diphosphate | cytosol | 2.7.7.27 | (WP_002264833.1 or SMU102_RS03810) and SMU102_RS03815 | -
HEXb: ATPD-glucose 6-phosphotransferase | ATP + beta D-glucose → ADP + beta-D-glucose 6-phosphate + H+ | cytosol | 2.7.1.1 | SMU102_RS06180 or WP_002262061.1 | -
PFK_2: Phosphofructokinase | ATP + D-Tagatose 6-phosphate → ADP + H+ + D-Tagatose 1,6-biphosphate | cytosol | 2.7.1.11 | ((SMU102_RS01205 or WP_002262465.1 or SMU102_RS00860) and (pfkB [WP_002263695.1] or SMU102_RS01205 or SMU102_RS02315 or WP_002265034.1)) or SMU102_RS06050 or WP_002264638.1 or (WP_002265097.1 or SMU102_RS01755) | -

Genes: WP_002264532.1, SMU102_RS07080, SMU102_RS05660, WP_002264966.1, WP_002264298.1, SMU102_RS02820, SMU102_RS07880, SMU102_RS04250, SMU102_RS02940, 857105.3.213_3.peg, 857105.3.1725_5.peg, SMU102_RS02315, WP_002265034.1, pfkB, SMU102_RS01205, SMU102_RS00860, WP_002262465.1, WP_002265097.1, SMU102_RS01755, SMU102_RS00370, WP_002265310.1, SMU102_RS06550, I6L88_RS00900, 857105.3.1382_12.peg, WP_002264833.1, SMU102_RS03810, SMU102_RS03815, WP_002262061.1, SMU102_RS06180, SMU102_RS05715, I6L88_RS03870, SMU102_RS03160, SMU102_RS03255, WP_002264757.1, SMU102_RS03145, SMU102_RS04325, 857105.3.735_22.peg, SMU102_RS06050, WP_002264638.1, 857105.3.1909_27.peg, 857105.3.1296_30.peg, 857105.3.959_33.peg, SMU102_RS07290, I6L88_RS04035, 857105.3.736_36.peg, 857105.3.872_45.peg